Cardiolipin Biosynthesis CL(16:0/16:0/17:0/18:0) (SMP0280267)

Organism: Mus musculus
Category: Metabolite Pathway / Metabolic

Description
Cardiolipin (CL) is an important component of the inner mitochondrial membrane where it constitutes about 20% of the total lipid composition. It is essential for the optimal function of numerous enzymes that are involved in mitochondrial energy metabolism (Wikipedia). Cardiolipin biosynthesis occurs mainly in the mitochondria, but there also exists an alternative synthesis route for CDP-diacylglycerol that takes place in the endoplasmic reticulum. This second route may supplement this pathway. All membrane-localized enzymes are coloured dark green in the image. First, dihydroxyacetone phosphate (or glycerone phosphate) from glycolysis is used by the cytosolic enzyme glycerol-3-phosphate dehydrogenase [NAD(+)] to synthesize sn-glycerol 3-phosphate. Second, the mitochondrial outer membrane enzyme glycerol-3-phosphate acyltransferase esterifies an acyl-group to the sn-1 position of sn-glycerol 3-phosphate to form 1-acyl-sn-glycerol 3-phosphate (lysophosphatidic acid or LPA). Third, the enzyme 1-acyl-sn-glycerol-3-phosphate acyltransferase converts LPA into phosphatidic acid (PA or 1,2-diacyl-sn-glycerol 3-phosphate) by esterifying an acyl-group to the sn-2 position of the glycerol backbone. PA is then transferred to the inner mitochondrial membrane to continue cardiolipin synthesis. Fourth, magnesium-dependent phosphatidate cytidylyltransferase catalyzes the conversion of PA into CDP-diacylglycerol. Fifth, CDP-diacylglycerol--glycerol-3-phosphate 3-phosphatidyltransferase synthesizes phosphatidylglycerophosphate (PGP). Sixth, phosphatidylglycerophosphatase and protein-tyrosine phosphatase dephosphorylates PGP to form phosphatidylglycerol (PG). Last, cardiolipin synthase catalyzes the synthesis of cardiolipin by transferring a phosphatidyl group from a second CDP-diacylglycerol to PG. It requires a divalent metal cation cofactor.

References
PMID 3027100, PMID 3755721, PMID 3015943, PMID 1721057, PMID 16682971, PMID 16141072